Path2Models BMID000000140406: D-Alanine metabolism
Organism: Micavibrio aeruginosavorus (strain ARL-13)
3 reactions and 5 genes.
The model assigns no subsystems; reactions are grouped by the KEGG pathway of their KEGG reaction, so a group may be only a fragment of its pathway. Arrows are two-way because the pipeline did not curate directions.

1. D-alanine:D-alanine ligase (ADP-forming), EC 6.3.2.4
   H(+) + D-alanyl-D-alanine + ADP + phosphate <=> 2 D-alanine zwitterion + ATP  (intracellular)
   Genes: MICA_1897 or MetaCyc_GJBW_1895_MONOMER
   KEGG R01150

2. D-Alanine:2-oxoglutarate aminotransferase, EC 2.6.1.21
   pyruvate + D-glutamate <=> D-alanine zwitterion + 2-oxoglutarate  (intracellular)
   Genes: MICA_1280
   KEGG R01148

3. alanine racemase, EC 5.1.1.1
   D-alanine zwitterion <=> L-alanine zwitterion  (intracellular)
   Genes: MICA_2300 or MetaCyc_GJBW_2297_MONOMER
   KEGG R00401

Genes: MICA_1897, MetaCyc_GJBW_1895_MONOMER, MICA_1280, MICA_2300, MetaCyc_GJBW_2297_MONOMER